# Selenocompound metabolism - Chlamydia psittaci MN
KEGG pathway cpsi00450
Organism: Chlamydia psittaci MN (Prokaryotes > Bacteria > Chlamydiota > Chlamydia)
Derived from the reference map by orthology, which does not show that the pathway is active here.
Class: Metabolism > Metabolism of other amino acids

## Reactions
* L-Selenocysteine => L-Alanine + Hydrogen selenide. L-Selenocysteine + Reduced acceptor <=> Hydrogen selenide + L-Alanine + Acceptor (R03599, EC 4.4.1.16). Catalysed by cysteine desulfurase / selenocysteine lyase: sufS (B599_0066).
* L-Selenomethionine => Selenomethionyl-tRNA(Met). ATP + L-Selenomethionine + tRNA(Met) <=> AMP + Diphosphate + Selenomethionyl-tRNA(Met) (R04773, EC 6.1.1.10). Catalysed by methionyl-tRNA synthetase: metG (B599_0700).
* Selenite => Hydrogen selenide. Hydrogen selenide + 3 NADP+ + 3 H2O <=> Selenite + 3 NADPH + 5 H+ (R03596, EC 1.8.1.9). Catalysed by thioredoxin reductase (NADPH): trxB (B599_0507).
* Methylselenic acid => Methaneselenol. 2 NADPH + 2 H+ + Methylselenic acid <=> 2 NADP+ + 2 H2O + Methaneselenol (R09372, EC 1.8.1.9). Catalysed by thioredoxin reductase (NADPH): trxB.
